blankName (saracardoso/Metabolic_Models): Pyrimidine metabolism
Organism: Homo sapiens
73 reactions and 75 genes.

- ADP + CTP ⇌ ATP + CDP in the mitochondria. MAR04030 (EC 2.7.4.6), encoded by NME1-NME2 or NME3 or NME4 or NME5 or NME7 or NME6 or NME1 or NME2. PMID 132087.
- ADP + dCTP → ATP + dCDP in the cytosol. MAR04670 (EC 2.7.4.6), encoded by NME1-NME2 or NME3 or NME4 or NME5 or NME7 or NME6 or NME1 or NME2. PMID 11768308, 2546816, 2832402. Closed in the default model.
- ADP + dCDP ⇌ ATP + dCMP in the cytosol. MAR04512 (EC 2.7.4.14), encoded by CMPK1. PMID 10462544, 11912132.
- dCMP + H2O → deoxycytidine + Pi in the cytosol. MAR04510 (EC 3.1.3.5), encoded by ACP3 or NT5C2 or NT5C1A or NT5C3A or NT5C or NT5E or NT5C3B or RBAK or NT5C1B or NT5M or NT5C1B-RDH14. PMID 11690631, 17405878, 6284244, 7999131. Closed in the default model.
- ATP + deoxycytidine → ADP + dCMP + H+ in the cytosol. MAR04513 (EC 2.7.1.74), encoded by DCK. PMID 12036920, 1657002, 213049, 8399394, 9342341, 9593124.
- deoxycytidine + H2O → deoxyuridine + NH3 in the cytosol. MAR04514 (EC 3.5.4.14), encoded by AICDA or CDA. Closed in the default model.
- deoxyuridine + dGTP → dGDP + dUMP + H+ in the cytosol. MAR06623 (EC 2.7.1.21), encoded by TK1. PMID 11812127. Closed in the default model.
- dUMP + H2O → deoxyuridine + Pi in the cytosol. MAR04642 (EC 3.1.3.-), encoded by NT5C or NT5M. Closed in the default model.
- 5,10-methylene-THF + dUMP ⇌ dihydrofolate + dTMP in the cytosol. MAR04644 (EC 2.1.1.45), encoded by TYMS. PMID 15375535, 15992031, 34155, 3567221, 8621617.
- dTMP + H2O → Pi + thymidine in the cytosol. MAR04056 (EC 3.1.3.5, 3.1.3.35), encoded by ACP3 or NT5C2 or NT5C1A or NT5C3A or NT5C or NT5E or NT5C3B or RBAK or NT5C1B or NT5M or NT5C1B-RDH14. PMID 14235544, 15262124, 15990964. Closed in the default model.
- 2-deoxy-D-ribose-1-phosphate + thymine ⇌ Pi + thymidine in the cytosol. MAR04485 (EC 2.4.2.1, 2.4.2.4), encoded by TYMP or PNP. PMID 15262124, 15990964.
- ADP + dTDP ⇌ ATP + dTMP in the cytosol. MAR04637 (EC 2.7.4.12, 2.7.4.9), encoded by DTYMK. PMID 8845311.
- ATP + dUDP → ADP + dUTP in the mitochondria. MAR04675 (EC 2.7.4.6), encoded by NME1-NME2 or NME3 or NME4 or NME5 or NME7 or NME6 or NME1 or NME2. PMID 132087.
- dUTP + H2O → dUMP + H+ + PPi in the mitochondria. MAR04643 (EC 3.6.1.23, 3.6.1.19), encoded by ITPA or DUT. PMID 8631816.
- dUTP + H2O + oxidized thioredoxin ⇌ thioredoxin + UTP in the mitochondria. MAR06621 (EC 1.17.4.1), encoded by (RRM2B and TXN2 and RRM1 and RRM2) or (RRM2B and TXN and RRM1 and RRM2). PMID 6997299, 8483833.
- thioredoxin + UTP ⇌ dUTP + H2O + oxidized thioredoxin in the mitochondria. Ribonucleoside-Diphosphate Reductase (EC 1.17.4.1), no gene assigned. PMID 6997299, 8483833.
- dADP + dTTP → dATP + dTDP in the mitochondria. MAR06615 (EC 2.7.4.6), encoded by NME1-NME2 or NME3 or NME4 or NME5 or NME7 or NME6 or NME1 or NME2. PMID 3026468. Closed in the default model.
- dADP + dTDP ⇌ dATP + dTMP in the mitochondria. MAR06612 (EC 2.7.4.9), encoded by DTYMK. PMID 8024690.
- dTMP + H2O → Pi + thymidine in the mitochondria. MAR04484 (EC 3.1.3.5, 3.1.3.35), encoded by ACP3 or NT5C2 or NT5C1A or NT5C3A or NT5C or NT5E or NT5C3B or RBAK or NT5C1B or NT5M or NT5C1B-RDH14. PMID 14235544, 15262124, 15990964. Closed in the default model.
- ATP + dTMP → ADP + dTDP in the mitochondria. DTMP Kinase in Mitochondria, encoded by DTYMK. PMID 17403938.
- dADP + dTTP → dATP + dTDP in the nucleus. MAR06616 (EC 2.7.4.6), encoded by NME1-NME2 or NME3 or NME4 or NME5 or NME7 or NME6 or NME1 or NME2. PMID 3026468. Closed in the default model.
- 2-methyl-3-oxopropanoate + alanine → D-3-amino-isobutanoate + pyruvate in the mitochondria. MAR03793 (EC 2.6.1.40), encoded by AGXT2. PMID 5773299. Closed in the default model.
- H+ + NADPH + oxidized thioredoxin → NADP+ + thioredoxin in the cytosol. MAR03931 (EC 1.8.1.9), encoded by TXNRD2 or TXNRD3 or TXNRD1. PMID 10462449, 11060283, 15110392.
- ADP + UDP ⇌ ATP + UMP in the cytosol. MAR04008 (EC 2.7.4.14, 2.7.4.4), encoded by CMPK1. PMID 10462544, 11912132, 132087, 7581800, 8867780.
- H2O + UMP → Pi + uridine in the cytosol. MAR03970 (EC 3.1.3.5), encoded by NT5C2 or NT5C1A or NT5C3A or NT5C or NT5E or NT5C3B or NT5C1B or NT5M or NT5C1B-RDH14.
- ITP + uridine → H+ + IDP + UMP in the cytosol. MAR03969 (EC 2.7.1.48), encoded by UCK1 or UCK2.
- Pi + uridine ⇌ ribose-1-phosphate + uracil in the cytosol. MAR04579 (EC 2.4.2.3), encoded by UPP2 or UPP1. PMID 8339277.
- PRPP + uracil → PPi + UMP in the cytosol. MAR04343 (EC 2.4.2.9), encoded by UPRT. Closed in the default model.
- 5,6-Dihydrouracil + NADP+ ⇌ H+ + NADPH + uracil in the cytosol. MAR04345 (EC 1.3.1.2), encoded by DPYD. PMID 15450176, 8429016.
- ATP + uridine → ADP + H+ + UMP in the cytosol. MAR05299 (EC 2.7.1.48), encoded by UCK1 or UCK2 or UCKL1. PMID 11306702, 9923963. Closed in the default model.
- dUTP + uridine → dUDP + H+ + UMP in the cytosol. MAR05352 (EC 2.7.1.48), encoded by UCK1 or UCK2 or UCKL1. PMID 11306702, 11494055, 64250, 9923963. Closed in the default model.
- 2 ATP + glutamine + H2O + HCO3- → 2 ADP + carbamoyl-phosphate + glutamate + 2 H+ + Pi in the cytosol. MAR04034 (EC 6.3.5.5), encoded by CAD. PMID 2472341, 29209, 8089153.
- H+ + orotidine-5-phosphate → CO2 + UMP in the cytosol. MAR04036 (EC 4.1.1.23), encoded by UMPS. PMID 856170, 8631878, 9042911. Closed in the default model.
- H2O + UDP → H+ + Pi + UMP in the endoplasmic reticulum. MAR04059 (EC 3.6.1.5, 3.6.1.6), encoded by ENTPD2 or ENTPD1 or ENTPD3 or CANT1 or ENTPD5 or ENTPD8 or ENTPD4 or ENTPD6. PMID 10858452.
- H2O + UDP → H+ + Pi + UMP in the extracellular. MAR04060 (EC 3.6.1.5, 3.6.1.6), encoded by ENTPD2 or ENTPD1 or ENTPD3 or CANT1 or ENTPD5 or ENTPD8 or ENTPD4 or ENTPD6. PMID 10858452. Closed in the default model.
- H2O + UDP-glucose → glucose-1-phosphate + 2 H+ + UMP in the cytosol. MAR04127 (EC 3.6.1.8, 3.6.1.9, 3.6.1.45), encoded by ENPP3 or NUDT14 or ENPP1. PMID 11579996, 11946484, 12429023, 12846830, 1315502, 2822037, 2848456, 3001038, 4403504, 7532398, 7860751, 8001561. Closed in the default model.
- CMP + H2O → cytidine + Pi in the cytosol. MAR04177 (EC 3.1.3.5), encoded by ACP3 or NT5C2 or NT5C1A or NT5C3A or NT5C or NT5E or NT5C3B or RBAK or NT5C1B or NT5M or NT5C1B-RDH14. PMID 7479738. Closed in the default model.
- cytidine + GTP → CMP + GDP + H+ in the cytosol. MAR04182 (EC 2.7.1.-), encoded by FAM20B or FN3KRP or NOL9 or FN3K or FGGY. Closed in the default model.
- cytidine + H2O → NH3 + uridine in the cytosol. MAR04580 (EC 3.5.4.5), encoded by AICDA or CDA or APOBEC4. PMID 17066440, 17560270, 17640070, 17672864, 18306229. Closed in the default model.
- cytidine + dUTP → CMP + dUDP + H+ in the cytosol. MAR04676 (EC 2.7.1.48), encoded by UCK1 or UCK2 or UCKL1. PMID 11306702, 9923963.
- CMP + H2O → cytidine + Pi in the extracellular. MAR04179 (EC 3.1.3.5), encoded by ACP3 or NT5C2 or NT5C1A or NT5C3A or NT5C or NT5E or NT5C3B or RBAK or NT5C1B or NT5M or NT5C1B-RDH14. PMID 7479738. Closed in the default model.
- CTP + H2O → CDP + H+ + Pi in the extracellular. MAR04192 (EC 3.6.1.5), encoded by ENTPD1 or ENTPD3 or ENTPD8. PMID 15652174, 16752921, 17095758.
- CDP + H2O → CMP + H+ + Pi in the extracellular. MAR04183 (EC 3.6.1.5), encoded by ENTPD1 or ENTPD3 or ENTPD8. PMID 15652174, 16752921, 17095758. Closed in the default model.
- H+ + PEP + UDP → pyruvate + UTP in the cytosol. MAR04210 (EC 2.7.1.40), encoded by PKM or PKLR. PMID 1009117, 7154942. Closed in the default model.
- dTDP + H+ + PEP ⇌ dTTP + pyruvate in the cytosol. MAR06627 (EC 2.7.1.40), encoded by PKM or PKLR. PMID 8967971, 10585400.
- dADP + dTTP → dATP + dTDP in the cytosol. MAR06614 (EC 2.7.4.6), encoded by NME1-NME2 or NME3 or NME4 or NME5 or NME7 or NME6 or NME1 or NME2. PMID 3026468. Closed in the default model.
- ADP + dTTP → ATP + dTDP in the cytosol. MAR04635 (EC 2.7.4.6), encoded by NME1-NME2 or NME3 or NME4 or NME5 or NME7 or NME6 or NME1 or NME2. PMID 132087. Closed in the default model.
- ADP + UTP → ATP + UDP in the cytosol. MAR04006 (EC 2.7.4.6), encoded by NME1-NME2 or NME3 or NME4 or NME5 or NME7 or NME6 or NME1 or NME2. PMID 132087. Closed in the default model.
- ATP + NH3 + UTP → ADP + CTP + H+ + Pi in the cytosol. MAR04032 (EC 6.3.4.2), encoded by CTPS2 or CTPS1. PMID 10064135, 7695960, 8365402, 932036.
- ADP + CTP → ATP + CDP in the cytosol. MAR04028 (EC 2.7.4.6), encoded by NME1-NME2 or NME3 or NME4 or NME5 or NME7 or NME6 or NME1 or NME2. PMID 132087. Closed in the default model.
- ATP + glutamine + H2O + UTP → ADP + CTP + glutamate + 2 H+ + Pi in the cytosol. MAR04194 (EC 6.3.4.2), encoded by CTPS2 or CTPS1. PMID 16820675, 932036. Closed in the default model.
- H2O + UTP → H+ + PPi + UMP in the extracellular. MAR04211 (EC 3.6.1.19), encoded by ITPA. PMID 15652174, 16752921, 17095758.
- 5,6-Dihydrouracil + H2O → 3-ureidopropionate + H+ in the cytosol. MAR04346 (EC 3.5.2.2), encoded by DPYSL2 or DPYSL3 or DPYS. PMID 2827580. Closed in the default model.
- H+ + NADH + thymine → dihydrothymine + NAD+ in the cytosol. MAR04470 (EC 1.3.1.2), encoded by DPYD. PMID 1260500, 8615641.
- dihydrothymine + H2O → 3-ureidoisobutyrate + H+ in the cytosol. MAR04736 (EC 3.5.2.2), encoded by DPYS. PMID 17065093. Closed in the default model.
- 3-ureidoisobutyrate + H+ + H2O → CO2 + D-3-amino-isobutanoate + NH3 in the cytosol. MAR04819 (EC 3.5.1.6), encoded by UPB1. PMID 10542323, 3678231. Closed in the default model.
- 3-ureidoisobutyrate + 2 H+ + H2O → CO2 + D-3-amino-isobutanoate + NH4+ in the cytosol. Beta-Ureidopropionase (D-3-Amino-Isobutanoate Forming) (EC 3.5.1.6), encoded by UPB1. PMID 11508704, 5773299. Closed in the default model.
- H+ + NADH + thymine → dihydrothymine + NAD+ in the mitochondria. MAR04471 (EC 1.3.1.2), encoded by DPYD. PMID 1260500, 8615641.
- H+ + NADPH + thymine → dihydrothymine + NADP+ in the cytosol. MAR04472 (EC 1.3.1.2), encoded by DPYD. PMID 15450176.
- orotidine-5-phosphate + PPi → orotate + PRPP in the cytosol. MAR04577 (EC 2.4.2.10), encoded by UMPS. PMID 6338005. Closed in the default model.
- (S)-dihydroorotate [cytosol] + ubiquinone [mitochondria] ⇌ orotate [cytosol] + ubiquinol [mitochondria]. MAR04575 (EC 1.3.5.2, 1.3.1.14), encoded by DHODH. PMID 184741, 199900, 216313, 2540819, 3733756, 6186531, 7196415, 8925840, 9179295.
- (S)-dihydroorotate + H2O ⇌ H+ + N-carbamoyl-L-aspartate in the cytosol. MAR04608 (EC 3.5.2.3), encoded by CAD. PMID 2903106, 4831620.
- H+ + N-carbamoyl-L-aspartate + Pi → aspartate + carbamoyl-phosphate in the cytosol. MAR04050 (EC 2.1.3.2), encoded by CAD. PMID 13319326, 29209. Closed in the default model.
- dCTP + H2O → dUTP + NH3 in the cytosol. MAR04672 (EC 3.5.4.13), no gene assigned. Closed in the default model.
- ADP + dUTP → ATP + dUDP in the cytosol. MAR04673 (EC 2.7.4.6), encoded by NME1-NME2 or NME3 or NME4 or NME5 or NME7 or NME6 or NME1 or NME2. PMID 132087. Closed in the default model.
- dUTP + H2O → dUMP + H+ + PPi in the cytosol. DUTP Diphosphatase, no gene assigned. Closed in the default model.
- thioredoxin + UTP → dUTP + H2O + oxidized thioredoxin in the nucleus. MAR06622 (EC 1.17.4.1), encoded by (RRM2B and TXN2 and RRM1 and RRM2) or (RRM2B and TXN and RRM1 and RRM2). PMID 6997299, 8483833.
- deoxyuridine + dGTP → dGDP + dUMP + H+ in the mitochondria. MAR06624 (EC 2.7.1.21), encoded by TK2. PMID 11812127.
- 2-deoxy-D-ribose-1-phosphate + H2O → deoxyribose + Pi in the cytosol. MAR08072, no gene assigned. Closed in the default model.
- cytosine + H2O → NH3 + uracil in the cytosol. MAR08637, no gene assigned.
- H2O + dGTP ⇌ H+ + PPi + dGMP in the extracellular. 2-Deoxyguanosine 5-Triphosphate Pyrophosphohydrolase (EC 3.6.1.19), encoded by ITPA. PMID 15652174, 16752921, 17095758.
- H2O + dTTP → H+ + Pi + dTDP in the extracellular. DTTP Nucleotidohydrolase (EC 3.6.1.39), encoded by ENTPD1 or ENTPD3 or ENTPD8. PMID 1320895, 6097526, 6297538. Closed in the default model.
- H2O + dTDP → H+ + Pi + dTMP in the extracellular. DTDP Diphosphohydrolase (EC 3.6.1.5), encoded by ENTPD1 or ENTPD3 or ENTPD8. PMID 15652174, 16752921, 17095758. Closed in the default model.